KBase model GCF_000264455.2: Fatty acid biosynthesis
Organism: Tistrella mobilis KA081020-065
37 reactions and 99 genes.
The model file names no subsystems; reactions are grouped by the subsystem or pathway that their identifiers have in BiGG, VMH, KEGG or MetaCyc, so a group may be only a fragment of its pathway.

1. Butyryl-[acyl-carrier protein]:malonyl-CoA C-acyltransferase(decarboxylating, oxoacyl- and enoyl-reducing and thioester-hydrolysing) (rxn05353_c0), EC 1.3.1.10
   NADPH + 2 H+ + But-2-enoyl-[acyl-carrier protein] -> NADP + Butyryl-ACP  (cytosol)
   Genes: TMO_RS23630 and TMO_RS21865 and TMO_RS12540
   KEGG R04430

2. butyryl-[acyl-carrier protein]:malonyl-[acyl-carrier-protein] C-acyltransferase (decarboxylating) (rxn05346_c0), EC 2.3.1.179, 2.3.1.180, 2.3.1.41
   Butyryl-ACP + Malonyl-acyl-carrierprotein- -> CO2 + 3-Oxohexanoyl-[acp] + ACP  (cytosol)
   Genes: TMO_RS28970 and TMO_RS09105 and TMO_RS07760 and TMO_RS09370
   KEGG R04952

3. (3R)-3-Hydroxyhexanoyl-[acyl-carrier-protein]:NADP+ oxidoreductase (rxn05337_c0), EC 1.1.1.100, 2.3.1.85, 2.3.1.86
   NADP + D-3-Hydroxyhexanoyl-[acp] <-> NADPH + 3-Oxohexanoyl-[acp]  (cytosol)
   Genes: TMO_RS03055 and TMO_RS03265 and TMO_RS20365 and TMO_RS10880 and TMO_RS21630 and TMO_RS03260 and TMO_RS02215 and TMO_RS25630 and TMO_RS22225 and TMO_RS09380 and TMO_RS25245 and TMO_RS06935 and TMO_RS21680 and TMO_RS18715 and TMO_RS01125 and TMO_RS16615 and TMO_RS04130 and TMO_RS28360 and TMO_RS20355 and TMO_RS19245 and TMO_RS28355 and TMO_RS20350 and TMO_RS14310 and TMO_RS27075 and TMO_RS27070 and TMO_RS04915 and TMO_RS19075 and TMO_RS14315
   KEGG R04953

4. [Acyl-carrier-protein] acetyltransferase (rxn05458_c0)
   CoA + H+ + hexadecanoyl-acp <-> Palmitoyl-CoA + ACP  (cytosol)
   Genes: TMO_RS02495 and TMO_RS26835 and TMO_RS30055 and TMO_RS09385 and TMO_RS20815 and TMO_RS26830

5. Malonyl-CoA:[acyl-carrier-protein] S-malonyltransferase (rxn05465_c0), EC 2.3.1.39, 2.3.1.85, 2.3.1.86
   H+ + Malonyl-CoA + ACP <-> CoA + Malonyl-acyl-carrierprotein-  (cytosol)
   Genes: TMO_RS02495 and TMO_RS26835 and TMO_RS30055 and TMO_RS09385 and TMO_RS20815 and TMO_RS26830
   KEGG R01626

6. hexanoyl-[acyl-carrier protein]:malonyl-[acyl-carrier-protein] C-acyltransferase (decarboxylating) (rxn05350_c0), EC 2.3.1.179, 2.3.1.180, 2.3.1.41
   H+ + Hexanoyl-ACP + Malonyl-acyl-carrierprotein- -> CO2 + 3-oxooctanoyl-acp + ACP  (cytosol)
   Genes: TMO_RS28970 and TMO_RS09105 and TMO_RS07760 and TMO_RS09370
   KEGG R04957

7. (3R)-3-Hydroxyoctanoyl-[acyl-carrier-protein]:NADP+ oxidoreductase (rxn05341_c0), EC 1.1.1.100, 2.3.1.85, 2.3.1.86
   NADP + (R)-3-Hydroxyoctanoyl-[acyl-carrier protein] <-> NADPH + H+ + 3-oxooctanoyl-acp  (cytosol)
   Genes: TMO_RS03055 and TMO_RS03265 and TMO_RS20365 and TMO_RS10880 and TMO_RS21630 and TMO_RS03260 and TMO_RS02215 and TMO_RS25630 and TMO_RS22225 and TMO_RS09380 and TMO_RS06935 and TMO_RS25245 and TMO_RS21680 and TMO_RS01125 and TMO_RS18715 and TMO_RS16615 and TMO_RS04130 and TMO_RS28360 and TMO_RS20355 and TMO_RS19245 and TMO_RS20350 and TMO_RS28355 and TMO_RS14310 and TMO_RS27075 and TMO_RS27070 and TMO_RS04915 and TMO_RS19075 and TMO_RS14315
   KEGG R04536

8. acetyl-CoA:[acyl-carrier-protein] S-acetyltransferase (rxn05349_c0), EC 2.3.1.179, 2.3.1.180, 2.3.1.38
   Acetyl-CoA + ACP <-> CoA + Acetyl-ACP  (cytosol)
   Genes: TMO_RS28970 and TMO_RS09105 and TMO_RS07760 and TMO_RS09370
   KEGG R01624

9. Acyl-[acyl-carrier-protein]:malonyl-[acyl-carrier-protein] C-acyltransferase (decarboxylating) (rxn05347_c0), EC 2.3.1.179, 2.3.1.180, 2.3.1.41
   Malonyl-acyl-carrierprotein- + Acetyl-ACP -> CO2 + Acetoacetyl-ACP + ACP  (cytosol)
   Genes: TMO_RS28970 and TMO_RS09105 and TMO_RS07760 and TMO_RS09370
   KEGG R04355

10. (3R)-3-Hydroxybutanoyl-[acyl-carrier protein]:NADP+ oxidoreductase (rxn05339_c0), EC 1.1.1.100, 2.3.1.85, 2.3.1.86
   NADP + (R)-3-Hydroxybutanoyl-[acyl-carrier protein] <-> NADPH + Acetoacetyl-ACP  (cytosol)
   Genes: TMO_RS03055 and TMO_RS03265 and TMO_RS20365 and TMO_RS10880 and TMO_RS21630 and TMO_RS03260 and TMO_RS02215 and TMO_RS25630 and TMO_RS22225 and TMO_RS09380 and TMO_RS06935 and TMO_RS25245 and TMO_RS21680 and TMO_RS01125 and TMO_RS18715 and TMO_RS16615 and TMO_RS04130 and TMO_RS28360 and TMO_RS20355 and TMO_RS19245 and TMO_RS28355 and TMO_RS20350 and TMO_RS14310 and TMO_RS27075 and TMO_RS27070 and TMO_RS04915 and TMO_RS19075 and TMO_RS14315
   KEGG R04533

11. fatty-acyl-ACP synthase (n-C14:0ACP), mitochondrial (rxn09436_c0)
   H2O + 2 NADP + CO2 + Myristoyl-ACP + ACP -> 2 NADPH + 2 H+ + Dodecanoyl-ACP + Malonyl-acyl-carrierprotein-  (cytosol)

12. dodecanoyl-[acyl-carrier-protein]:malonyl-[acyl-carrier-protein] C-acyltransferase (decarboxylating) (rxn05345_c0), EC 2.3.1.179, 2.3.1.180, 2.3.1.41
   Dodecanoyl-ACP + Malonyl-acyl-carrierprotein- -> CO2 + 3-oxotetradecanoyl-acp + ACP  (cytosol)
   Genes: TMO_RS28970 and TMO_RS09105 and TMO_RS07760 and TMO_RS09370
   KEGG R04726

13. (3R)-3-Hydroxytetradecanoyl-[acyl-carrier-protein]:NADP+ oxidoreductase (rxn05342_c0), EC 1.1.1.100, 2.3.1.85, 2.3.1.86
   NADP + HMA <-> NADPH + 3-oxotetradecanoyl-acp  (cytosol)
   Genes: TMO_RS03055 and TMO_RS03265 and TMO_RS20365 and TMO_RS10880 and TMO_RS21630 and TMO_RS03260 and TMO_RS02215 and TMO_RS25630 and TMO_RS22225 and TMO_RS09380 and TMO_RS25245 and TMO_RS06935 and TMO_RS21680 and TMO_RS18715 and TMO_RS01125 and TMO_RS16615 and TMO_RS04130 and TMO_RS28360 and TMO_RS20355 and TMO_RS19245 and TMO_RS20350 and TMO_RS28355 and TMO_RS14310 and TMO_RS27075 and TMO_RS27070 and TMO_RS04915 and TMO_RS19075 and TMO_RS14315
   KEGG R04566

14. Decanoyl-[acyl-carrier protein]:malonyl-[acyl-carrier-protein] C-acyltransferase (decarboxylating) (rxn05348_c0), EC 2.3.1.179, 2.3.1.180, 2.3.1.41
   Decanoyl-ACP + Malonyl-acyl-carrierprotein- -> CO2 + 3-oxododecanoyl-acp + ACP  (cytosol)
   Genes: TMO_RS28970 and TMO_RS09105 and TMO_RS07760 and TMO_RS09370
   KEGG R04963

15. (3R)-3-Hydroxydodecanoyl-[acyl-carrier-protein]:NADP+ oxidoreductase (rxn05340_c0), EC 1.1.1.100, 2.3.1.85, 2.3.1.86
   NADP + D-3-Hydroxydodecanoyl-[acp] <-> NADPH + 3-oxododecanoyl-acp  (cytosol)
   Genes: TMO_RS03055 and TMO_RS03265 and TMO_RS20365 and TMO_RS10880 and TMO_RS21630 and TMO_RS03260 and TMO_RS02215 and TMO_RS25630 and TMO_RS22225 and TMO_RS09380 and TMO_RS25245 and TMO_RS06935 and TMO_RS21680 and TMO_RS18715 and TMO_RS01125 and TMO_RS16615 and TMO_RS04130 and TMO_RS28360 and TMO_RS20355 and TMO_RS19245 and TMO_RS28355 and TMO_RS20350 and TMO_RS14310 and TMO_RS27075 and TMO_RS27070 and TMO_RS04915 and TMO_RS19075 and TMO_RS14315
   KEGG R04964

16. Tetradecanoyl-[acyl-carrier protein]:malonyl-[acyl-carrier-protein] C-acyltransferase (decarboxylating) (rxn05344_c0), EC 2.3.1.179, 2.3.1.180, 2.3.1.41
   Myristoyl-ACP + Malonyl-acyl-carrierprotein- -> CO2 + 3-oxohexadecanoyl-acp + ACP  (cytosol)
   Genes: TMO_RS28970 and TMO_RS09105 and TMO_RS07760 and TMO_RS09370
   KEGG R04968

17. (3R)-3-Hydroxypalmitoyl-[acyl-carrier-protein]:NADP+ oxidoreductase (rxn05336_c0), EC 1.1.1.100, 2.3.1.85, 2.3.1.86
   NADP + R-3-hydroxypalmitoyl-acyl-carrierprotein- <-> NADPH + 3-oxohexadecanoyl-acp  (cytosol)
   Genes: TMO_RS03055 and TMO_RS03265 and TMO_RS20365 and TMO_RS10880 and TMO_RS21630 and TMO_RS03260 and TMO_RS02215 and TMO_RS25630 and TMO_RS22225 and TMO_RS09380 and TMO_RS06935 and TMO_RS25245 and TMO_RS21680 and TMO_RS01125 and TMO_RS18715 and TMO_RS16615 and TMO_RS04130 and TMO_RS28360 and TMO_RS20355 and TMO_RS19245 and TMO_RS20350 and TMO_RS28355 and TMO_RS14310 and TMO_RS27075 and TMO_RS27070 and TMO_RS04915 and TMO_RS19075 and TMO_RS14315
   KEGG R04543

18. Octanoyl-[acyl-carrier protein]:malonyl-[acyl-carrier-protein] C-acyltransferase (decarboxylating) (rxn05343_c0), EC 2.3.1.179, 2.3.1.180, 2.3.1.41
   Octanoyl-ACP + Malonyl-acyl-carrierprotein- -> CO2 + 3-oxodecanoyl-acp + ACP  (cytosol)
   Genes: TMO_RS28970 and TMO_RS09105 and TMO_RS07760 and TMO_RS09370
   KEGG R04960

19. (3R)-3-Hydroxydecanoyl-[acyl-carrier-protein]:NADP+ oxidoreductase (rxn05338_c0), EC 1.1.1.100, 2.3.1.85, 2.3.1.86
   NADP + (R)-3-Hydroxydecanoyl-[acyl-carrier protein] <-> NADPH + H+ + 3-oxodecanoyl-acp  (cytosol)
   Genes: TMO_RS03055 and TMO_RS03265 and TMO_RS20365 and TMO_RS10880 and TMO_RS21630 and TMO_RS03260 and TMO_RS02215 and TMO_RS25630 and TMO_RS22225 and TMO_RS09380 and TMO_RS06935 and TMO_RS25245 and TMO_RS21680 and TMO_RS01125 and TMO_RS18715 and TMO_RS16615 and TMO_RS04130 and TMO_RS28360 and TMO_RS20355 and TMO_RS19245 and TMO_RS28355 and TMO_RS20350 and TMO_RS14310 and TMO_RS27075 and TMO_RS27070 and TMO_RS04915 and TMO_RS19075 and TMO_RS14315
   KEGG R04534

20. biotin-carboxyl-carrier-protein:carbon-dioxide ligase (ADP-forming) (rxn06672_c0), EC 6.3.4.14
   ATP + H2CO3 + Holo-[carboxylase] <-> ADP + Phosphate + H+ + Carboxybiotin-carboxyl-carrier protein  (cytosol)
   Genes: TMO_RS05800 and TMO_RS18700 and TMO_RS27920 and TMO_RS20095 and TMO_RS27465 and TMO_RS27470
   KEGG R04385

21. Dodecanoyl-[acyl-carrier protein]:malonyl-CoA C-acyltransferase(decarboxylating, oxoacyl- and enoyl-reducing) (rxn05324_c0), EC 1.3.1.9, 2.3.1.86
   NADH + 2 H+ + (2E)-Dodecenoyl-[acp] -> NAD + Dodecanoyl-ACP  (cytosol)
   Genes: TMO_RS11365 and TMO_RS04940
   KEGG R04724

22. Tetradecanoyl-[acyl-carrier protein]:malonyl-CoA C-acyltransferase(decarboxylating, oxoacyl- and enoyl-reducing and thioester-hydrolysing) (rxn05351_c0), EC 1.3.1.10, 2.3.1.85
   NADPH + 2 H+ + (2E)-Tetradecenoyl-[acp] -> NADP + Myristoyl-ACP  (cytosol)
   Genes: TMO_RS23630 and TMO_RS21865 and TMO_RS12540
   KEGG R04967

23. Decanoyl-[acyl-carrier protein]:malonyl-CoA C-acyltransferase(decarboxylating, oxoacyl- and enoyl-reducing) (rxn05327_c0), EC 1.3.1.9, 2.3.1.86
   NADH + 2 H+ + (2E)-Decenoyl-[acp] -> NAD + Decanoyl-ACP  (cytosol)
   Genes: TMO_RS11365 and TMO_RS04940
   KEGG R04961

24. Decanoyl-[acyl-carrier protein]:malonyl-CoA C-acyltransferase(decarboxylating, oxoacyl- and enoyl-reducing and thioester-hydrolysing) (rxn05356_c0), EC 1.3.1.10, 2.3.1.85
   NADPH + 2 H+ + (2E)-Decenoyl-[acp] -> NADP + Decanoyl-ACP  (cytosol)
   Genes: TMO_RS23630 and TMO_RS21865 and TMO_RS12540
   KEGG R04962

25. Butyryl-[acyl-carrier protein]:malonyl-CoA C-acyltransferase(decarboxylating, oxoacyl- and enoyl-reducing) (rxn05322_c0), EC 1.3.1.9, 2.3.1.86
   NADH + 2 H+ + But-2-enoyl-[acyl-carrier protein] -> NAD + Butyryl-ACP  (cytosol)
   Genes: TMO_RS11365 and TMO_RS04940
   KEGG R04429

26. rxn07579 (rxn07579_c0), EC 1.3.1.-, 1.3.1.9
   NADH + H+ + (2E)-Octadecenoyl-[acp] <-> NAD + Stearoyl-[acyl-carrier protein]  (cytosol)
   Genes: TMO_RS11365 and TMO_RS04940
   KEGG R07765

27. fatty-acid--CoA ligase (hexadecenoate), peroxisomal (rxn09450_c0)
   ATP + CoA + hexadecenoate -> PPi + AMP + Hexadecenoyl-CoA  (cytosol)
   Genes: TMO_RS04890 and TMO_RS20145 and TMO_RS07215 and TMO_RS23545 and TMO_RS21350 and TMO_RS25625 and TMO_RS25235 and TMO_RS02625 and TMO_RS27440 and TMO_RS28965 and TMO_RS22935 and TMO_RS06475 and TMO_RS06075 and TMO_RS04075 and TMO_RS20660 and TMO_RS28505 and TMO_RS27735 and TMO_RS03540 and TMO_RS28620 and TMO_RS03050 and TMO_RS21195 and TMO_RS19065 and TMO_RS20385 and TMO_RS23365 and TMO_RS20325 and TMO_RS03250 and TMO_RS26190 and TMO_RS02430 and TMO_RS20370 and TMO_RS12170 and TMO_RS06945 and TMO_RS20530 and TMO_RS19060 and TMO_RS01165 and TMO_RS17640 and TMO_RS21725 and TMO_RS15440 and TMO_RS21960 and TMO_RS02810 and TMO_RS22590 and TMO_RS21990 and TMO_RS27635 and TMO_RS10240 and TMO_RS04735 and TMO_RS07050 and TMO_RS27830 and TMO_RS04275 and TMO_RS18745 and TMO_RS03495

28. Hexanoyl-[acyl-carrier protein]:oxoacyl- and enoyl-reducing and thioester-hydrolysing) (rxn05357_c0), EC 1.3.1.10, 1.3.1.39, 2.3.1.85
   NADPH + H+ + (2E)-Hexenoyl-[acp] -> NADP + Hexanoyl-ACP  (cytosol)
   Genes: TMO_RS23630 and TMO_RS21865 and TMO_RS12540
   KEGG R04956

29. Octanoyl-[acyl-carrier protein]:malonyl-CoA C-acyltransferase(decarboxylating, oxoacyl- and enoyl-reducing) (rxn05325_c0), EC 1.3.1.9, 2.3.1.86
   NADH + H+ + (2E)-Octenoyl-[acp] -> NAD + Octanoyl-ACP  (cytosol)
   Genes: TMO_RS11365 and TMO_RS04940
   KEGG R04958

30. Palmitate:CoA ligase (AMP-forming) (rxn00947_c0), EC 6.2.1.3
   ATP + CoA + Palmitate -> PPi + AMP + H+ + Palmitoyl-CoA  (cytosol)
   Genes: TMO_RS04890 and TMO_RS20145 and TMO_RS07215 and TMO_RS23545 and TMO_RS21350 and TMO_RS25625 and TMO_RS25235 and TMO_RS02625 and TMO_RS27440 and TMO_RS28965 and TMO_RS06475 and TMO_RS22935 and TMO_RS06075 and TMO_RS04075 and TMO_RS20660 and TMO_RS28505 and TMO_RS27735 and TMO_RS03540 and TMO_RS28620 and TMO_RS03050 and TMO_RS21195 and TMO_RS19065 and TMO_RS20385 and TMO_RS23365 and TMO_RS20325 and TMO_RS03250 and TMO_RS26190 and TMO_RS02430 and TMO_RS20370 and TMO_RS12170 and TMO_RS06945 and TMO_RS20530 and TMO_RS19060 and TMO_RS01165 and TMO_RS17640 and TMO_RS21960 and TMO_RS21725 and TMO_RS15440 and TMO_RS02810 and TMO_RS22590 and TMO_RS21990 and TMO_RS10240 and TMO_RS27635 and TMO_RS04735 and TMO_RS07050 and TMO_RS27830 and TMO_RS04275 and TMO_RS18745 and TMO_RS03495
   KEGG R01280

31. Hexadecanoyl-[acyl-carrier protein:malonyl-CoA C-acyltransferase(decarboxylating, oxoacyl- and enoyl-reducing and thioester-hydrolysing) (rxn05354_c0), EC 1.3.1.10, 2.3.1.85
   NADPH + H+ + (2E)-Hexadecenoyl-[acp] -> NADP + hexadecanoyl-acp  (cytosol)
   Genes: TMO_RS23630 and TMO_RS21865 and TMO_RS12540
   KEGG R04970

32. Acetyl-CoA:carbon-dioxide ligase (ADP-forming) (rxn00533_c0), EC 6.4.1.2
   ATP + Acetyl-CoA + H2CO3 <-> ADP + Phosphate + H+ + Malonyl-CoA  (cytosol)
   Genes: TMO_RS05805
   KEGG R00742

33. Dodecanoyl-[acyl-carrier protein]: malonyl-CoA C-acyltransferase(decarboxylating, oxoacyl- and enoyl-reducing and thioester-hydrolysing) (rxn05355_c0), EC 1.3.1.10, 1.3.1.39, 2.3.1.85
   NADPH + 2 H+ + (2E)-Dodecenoyl-[acp] -> NADP + Dodecanoyl-ACP  (cytosol)
   Genes: TMO_RS23630 and TMO_RS21865 and TMO_RS12540
   KEGG R04725

34. Hexadecanoyl-[acyl-carrier protein]:malonyl-CoA C-acyltransferase(decarboxylating, oxoacyl- and enoyl-reducing) (rxn05328_c0), EC 1.3.1.9, 2.3.1.86
   NADH + H+ + (2E)-Hexadecenoyl-[acp] -> NAD + hexadecanoyl-acp  (cytosol)
   Genes: TMO_RS11365 and TMO_RS04940
   KEGG R04969

35. Tetradecanoyl-[acyl-carrier protein]:malonyl-CoA C-acyltransferase(decarboxylating, oxoacyl- and enoyl-reducing) (rxn05323_c0), EC 1.3.1.9, 2.3.1.86
   NADH + 2 H+ + (2E)-Tetradecenoyl-[acp] -> NAD + Myristoyl-ACP  (cytosol)
   Genes: TMO_RS11365 and TMO_RS04940
   KEGG R04966

36. Octanoyl-[acyl-carrier protein]:malonyl-CoA C-acyltransferase(decarboxylating, oxoacyl- and enoyl-reducing and thioester-hydrolysing) (rxn05352_c0), EC 1.3.1.10, 1.3.1.39, 2.3.1.85
   NADPH + H+ + (2E)-Octenoyl-[acp] -> NADP + Octanoyl-ACP  (cytosol)
   Genes: TMO_RS23630 and TMO_RS21865 and TMO_RS12540
   KEGG R04959

37. Hexanoyl-[acyl-carrier protein]:malonyl-CoA C-acyltransferase(decarboxylating, oxoacyl- and enoyl-reducing) (rxn05326_c0), EC 1.3.1.9, 2.3.1.86
   NADH + H+ + (2E)-Hexenoyl-[acp] -> NAD + Hexanoyl-ACP  (cytosol)
   Genes: TMO_RS11365 and TMO_RS04940
   KEGG R04955